# De Novo Triacylglycerol Biosynthesis TG(22:1(13Z)/20:1(11Z)/22:2(13Z,16Z)) (PW174050)

Organism: Rattus norvegicus
Category: Metabolic
Propagated by homology from PW024433

## Summary
A triglyceride (TG, triacylglycerol, TAG, or triacylglyceride) is an ester derived from glycerol and three fatty acids. Triglycerides are the main constituents of body fat in humans and other animals, as well as vegetable fat. They are also present in the blood to enable the bidirectional transference of adipose fat and blood glucose from the liver, and are a major component of human skin oils. (Wikipedia) De novo biosynthesis of triglycerides is also known as the phosphatidic acid pathway, and it is mainly associated with the liver and adipose tissue. All membrane-localized enzymes are coloured dark green in the image. First, dihydroxyacetone phosphate (or glycerone phosphate) from glycolysis is used by the cytosolic enzyme glycerol-3-phosphate dehydrogenase [NAD(+)] to synthesize sn-glycerol 3-phosphate. Second, the mitochondrial outer membrane enzyme glycerol-3-phosphate acyltransferase esterifies an acyl-group to the sn-1 position of sn-glycerol 3-phosphate to form 1-acyl-sn-glycerol 3-phosphate (lysophosphatidic acid or LPA). The next three steps are localized to the endoplasmic reticulum membrane. The enzyme 1-acyl-sn-glycerol-3-phosphate acyltransferase converts LPA into phosphatidic acid (1,2-diacyl-sn-glycerol 3-phosphate) by esterifying an acyl-group to the sn-2 position of the glycerol backbone. Next, magnesium-dependent phosphatidate phosphatase catalyzes the conversion of phosphatidic acid into diacylglycerol. Last, the enzyme diacylglycerol O-acyltransferase synthesizes triacylglycerol from diacylglycerol and a fatty acyl-CoA.

## Reactions among these elements
1. Dihydroxyacetone phosphate + NADH => Glycerol 3-phosphate + NAD; catalysed by Glycerol-3-phosphate dehydrogenase [NAD(+)], cytoplasmic
2. Erucoyl-CoA + Glycerol 3-phosphate => Coenzyme A + LysoPA(22:1(13Z)/0:0); catalysed by Glycerol-3-phosphate acyltransferase (Gpat2)
3. LysoPA(22:1(13Z)/0:0) + Gondoyl-CoA => Coenzyme A + PA(22:1(13Z)/20:1(11Z)); catalysed by 1-Acyl-sn-glycerol-3-phosphate acyltransferase
4. PA(22:1(13Z)/20:1(11Z)) + Water => DG(22:1(13Z)/20:1(11Z)/0:0) + Phosphate; catalysed by Phosphatidate phosphatase
5. DG(22:1(13Z)/20:1(11Z)/0:0) + Docosadienoyl-CoA => TG(22:1(13Z)/20:1(11Z)/22:2(13Z,16Z)) + Coenzyme A; catalysed by Diacylglycerol O-acyltransferase

## Proteins
Glycerol-3-phosphate dehydrogenase [NAD(+)], cytoplasmic (Gpd1, Q5I0F4)

## Metabolites
Coenzyme A; DG(22:1(13Z)/20:1(11Z)/0:0); Dihydroxyacetone phosphate; Docosadienoyl-CoA; Erucoyl-CoA; Glycerol 3-phosphate; Gondoyl-CoA; Hydrogen Ion; LysoPA(22:1(13Z)/0:0); NAD; NADH; PA(22:1(13Z)/20:1(11Z)); Phosphate; TG(22:1(13Z)/20:1(11Z)/22:2(13Z,16Z)); Water